Organism: Rattus norvegicus
Category: Metabolite Pathway / Metabolic
Propagated by homology from SMP0022540

## Summary
A triglyceride (TG, triacylglycerol, TAG, or triacylglyceride) is an ester derived from glycerol and three fatty acids. Triglycerides are the main constituents of body fat in humans and other animals, as well as vegetable fat. They are also present in the blood to enable the bidirectional transference of adipose fat and blood glucose from the liver, and are a major component of human skin oils. (Wikipedia) De novo biosynthesis of triglycerides is also known as the phosphatidic acid pathway, and it is mainly associated with the liver and adipose tissue. All membrane-localized enzymes are coloured dark green in the image. First, dihydroxyacetone phosphate (or glycerone phosphate) from glycolysis is used by the cytosolic enzyme glycerol-3-phosphate dehydrogenase [NAD(+)] to synthesize sn-glycerol 3-phosphate. Second, the mitochondrial outer membrane enzyme glycerol-3-phosphate acyltransferase esterifies an acyl-group to the sn-1 position of sn-glycerol 3-phosphate to form 1-acyl-sn-glycerol 3-phosphate (lysophosphatidic acid or LPA). The next three steps are localized to the endoplasmic reticulum membrane. The enzyme 1-acyl-sn-glycerol-3-phosphate acyltransferase converts LPA into phosphatidic acid (1,2-diacyl-sn-glycerol 3-phosphate) by esterifying an acyl-group to the sn-2 position of the glycerol backbone. Next, magnesium-dependent phosphatidate phosphatase catalyzes the conversion of phosphatidic acid into diacylglycerol. Last, the enzyme diacylglycerol O-acyltransferase synthesizes triacylglycerol from diacylglycerol and a fatty acyl-CoA.

## References
PMID 15057822, PMID 22673903

Pathway: De Novo Triacylglycerol Biosynthesis TG(18:1(9Z)/22:5(7Z,10Z,13Z,16Z,19Z)/22:2(13Z,16Z)) (SMP0171524)